One subsystem of 1496.3068.PATRIC.KEGGprot.bhi (csbl/cdifficile_diet_interactions), a genome-scale metabolic model of an organism or community that the file does not name: 25 reactions and 16 genes.
The model file names no subsystems; reactions are grouped by the subsystem or pathway that their identifiers have in BiGG, VMH, KEGG or MetaCyc, so a group may be only a fragment of its pathway.
Identifiers like cdf:CD630_19390 are KEGG genes, often of other species, which seem to stand in for this genome's matching genes.

- ATP + Acetyl-CoA + H2CO3 => Malonyl-CoA + ADP + Phosphate + H+ in the cytosol. ACCOACr (EC 6.4.1.2), encoded by cdf:CD630_19390 or cdf:CD630_19380 or cdf:CD630_19360 or cdf:CD630_19370.
- Dodecanoyl-ACP + NAD <=> (2E)-Dodecenoyl-[acp] + NADH + 2 H+ in the cytosol. Trans Dodec-2-Enoyl-[Acp] Reductase (EC 1.3.1.9, 2.3.1.86), encoded by cdf:CD630_11800.
- D-3-Hydroxydodecanoyl-[acp] <=> H2O + (2E)-Dodecenoyl-[acp] in the cytosol. Fatty-Acid Synthase (EC 2.3.1.85, 2.3.1.86, 4.2.1.58), encoded by cdf:CD630_01280.
- Octanoyl-ACP + NAD <=> (2E)-Octenoyl-[acp] + NADH + H+ in the cytosol. Trans Oct-2-Enoyl-[Acp] Reductase (EC 1.3.1.9, 2.3.1.86), encoded by cdf:CD630_11800.
- (R)-3-Hydroxyoctanoyl-[acyl-carrier protein] <=> H2O + (2E)-Octenoyl-[acp] in the cytosol. Fatty-Acid Synthase (EC 2.3.1.85, 2.3.1.86, 4.2.1.58), encoded by cdf:CD630_01280.
- Hexanoyl-ACP + NAD <=> (2E)-Hexenoyl-[acp] + NADH + H+ in the cytosol. Trans Hex-2-Enoyl-[Acp]-Reductase (EC 1.3.1.9, 2.3.1.86), encoded by cdf:CD630_11800.
- D-3-Hydroxyhexanoyl-[acp] <=> H2O + (2E)-Hexenoyl-[acp] in the cytosol. Fatty-Acid Synthase (EC 2.3.1.85, 2.3.1.86, 4.2.1.58), encoded by cdf:CD630_01280.
- Palmitate + ATP + CoA => Palmitoyl-CoA + PPi + AMP + H+ in the cytosol. Acyl-Coenzyme A Ligase (EC 6.2.1.3), encoded by cdy:F3K33_18190 or ipo:Ilyop_2170 or csr:Cspa_c50310 or bgm:CAL15_20670.
- (R)-3-Hydroxydecanoyl-[acyl-carrier protein] <=> (2E)-Decenoyl-[acp] + H2O + H+ in the cytosol. Fatty-Acid Synthase (EC 2.3.1.85, 2.3.1.86, 4.2.1.58), encoded by cdf:CD630_01280.
- (R)-3-Hydroxybutanoyl-[acyl-carrier protein] <=> But-2-enoyl-[acyl-carrier protein] + H2O in the cytosol. Crotonoyl-[Acyl-Carrier-Protein] Hydratase (EC 4.2.1.58), encoded by cdf:CD630_01280.
- HMA <=> (2E)-Tetradecenoyl-[acp] + H2O in the cytosol. Fatty-Acid Synthase (EC 2.3.1.85, 2.3.1.86, 4.2.1.59), encoded by cdf:CD630_01280.
- R-3-hydroxypalmitoyl-acyl-carrierprotein- + 2 H+ <=> (2E)-Hexadecenoyl-[acp] + H2O in the cytosol. Fatty-Acid Synthase (EC 2.3.1.85, 2.3.1.86, 4.2.1.61), encoded by cdf:CD630_01280.
- Butyryl-ACP + Malonyl-acyl-carrierprotein- <=> 3-Oxohexanoyl-[acp] + CO2 + ACP in the cytosol. 3-oxo-hexanoyl-[acyl-carrier protein] synthase (EC 2.3.1.179, 2.3.1.180, 2.3.1.41), encoded by cdf:CD630_11840.
- NADP + D-3-Hydroxyhexanoyl-[acp] <=> NADPH + 3-Oxohexanoyl-[acp] in the cytosol. 3-Hydroxyhexanoyl-[Acyl-Carrier Protein] Reductase (EC 1.1.1.100, 2.3.1.85, 2.3.1.86), encoded by cdf:CD630_25770 or cdf:CD630_11820 or bhy:BHWA1_00910 or dwd:DSCW_59070.
- Octanoyl-ACP + Malonyl-acyl-carrierprotein- <=> 3-oxodecanoyl-acp + CO2 + ACP in the cytosol. 3-oxo-decanoyl-[acyl-carrier protein] synthase (EC 2.3.1.179, 2.3.1.180, 2.3.1.41), encoded by cdf:CD630_11840.
- Dodecanoyl-ACP + Malonyl-acyl-carrierprotein- <=> 3-oxotetradecanoyl-acp + CO2 + ACP in the cytosol. Beta-Ketoacyl-Acp Synthetase (EC 2.3.1.179, 2.3.1.180, 2.3.1.41), encoded by cdf:CD630_11840.
- NADP + HMA <=> NADPH + 3-oxotetradecanoyl-acp in the cytosol. 3-Oxo-Meristoyl-[Acyl-Carrier Protein] Reductase (EC 1.1.1.100, 2.3.1.85, 2.3.1.86), encoded by cdf:CD630_25770 or cdf:CD630_11820 or bhy:BHWA1_00910 or dwd:DSCW_59070.
- H+ + Hexanoyl-ACP + Malonyl-acyl-carrierprotein- <=> 3-oxooctanoyl-acp + CO2 + ACP in the cytosol. 3-oxo-octanoyl-[acyl-carrier protein] synthase (EC 2.3.1.179, 2.3.1.180, 2.3.1.41), encoded by cdf:CD630_11840.
- Acetyl-ACP + Malonyl-acyl-carrierprotein- <=> Acetoacetyl-ACP + CO2 + ACP in the cytosol. Acetoacetyl-[Acyl-Carrier Protein] Synthase (EC 2.3.1.179, 2.3.1.180, 2.3.1.41), encoded by cdf:CD630_11840.
- Decanoyl-ACP + Malonyl-acyl-carrierprotein- <=> 3-oxododecanoyl-acp + CO2 + ACP in the cytosol. 3-oxo-dodecanoyl-[acyl-carrier protein] synthase (EC 2.3.1.179, 2.3.1.180, 2.3.1.41), encoded by cdf:CD630_11840.
- NADP + D-3-Hydroxydodecanoyl-[acp] <=> NADPH + 3-oxododecanoyl-acp in the cytosol. 3-Oxo-Dodecanoyl-[Acyl-Carrier Protein] Reductase (EC 1.1.1.100, 2.3.1.85, 2.3.1.86), encoded by cdf:CD630_25770 or cdf:CD630_11820 or bhy:BHWA1_00910 or dwd:DSCW_59070.
- hexadecanoyl-acp + H+ + Malonyl-acyl-carrierprotein- <=> 3-Oxostearoyl-[acp] + CO2 + ACP in the cytosol. 3-Oxoacyl-[Acyl-Carrier-Protein] Synthase Homolog (EC 2.3.1.-, 2.3.1.179, 2.3.1.41), encoded by cdf:CD630_11840.
- H2O + Octanoyl-ACP <=> octanoate + H+ + ACP in the cytosol. Fatty-Acyl-Acp Hydrolase (N-C8:0) (EC 3.1.2.-, 3.1.2.14), encoded by bfm:BP422_17875.
- H2O + Decanoyl-ACP <=> Decanoate + H+ + ACP in the cytosol. Fatty-Acyl-Acp Hydrolase (N-C10:0) (EC 3.1.2.-, 3.1.2.14), encoded by bfm:BP422_17875.
- H2O + Dodecanoyl-ACP <=> ddca + H+ + ACP in the cytosol. 3.1.2.21-RXN (EC 3.1.2.14), encoded by bfm:BP422_17875.

Genes: cdf:CD630_19390, cdf:CD630_19380, cdf:CD630_19360, cdf:CD630_19370, cdf:CD630_11800, cdy:F3K33_18190, ipo:Ilyop_2170, csr:Cspa_c50310, bgm:CAL15_20670, cdf:CD630_01280, cdf:CD630_11840, cdf:CD630_25770, cdf:CD630_11820, bhy:BHWA1_00910, dwd:DSCW_59070, bfm:BP422_17875

Subsystem: Fatty acid biosynthesis